Fatty acid biosynthesis in an organism or community that the file does not name
Subsystem of Ochrobactrum_A_rhizosphaerae_MAG_02__testmultiplegenomes.RAST.fbamodel (TheMEMOLab/SalmonMicrobialGenomeAtlas_SMGA), a genome-scale metabolic model of an organism or community that the file does not name. It holds 35 reactions and 15 genes.
The model file names no subsystems; reactions are grouped by the subsystem or pathway that their identifiers have in BiGG, VMH, KEGG or MetaCyc, so a group may be only a fragment of its pathway.

- (R)-3-Hydroxyoctanoyl-[acyl-carrier protein] <-> H2O + (2E)-Octenoyl-[acp] in the cytosol_0. (3R)-3-Hydroxybutanoyl-[acyl-carrier-protein] hydro-lyase (EC 2.3.1.85, 2.3.1.86, 4.2.1.58), encoded by Ochrobactrum_A_rhizosphaerae_MAG_02__testmultiplegenomes.RAST.CDS.1243 or Ochrobactrum_A_rhizosphaerae_MAG_02__testmultiplegenomes.RAST.CDS.3.
- NADH + H+ + (2E)-Octenoyl-[acp] -> NAD + Octanoyl-ACP in the cytosol_0. Octanoyl acyl carrier protein malonyl CoA C acyltransferasedecarboxylating oxoacyl and enoyl reducing (EC 1.3.1.9, 2.3.1.86), encoded by Ochrobactrum_A_rhizosphaerae_MAG_02__testmultiplegenomes.RAST.CDS.3755 or Ochrobactrum_A_rhizosphaerae_MAG_02__testmultiplegenomes.RAST.CDS.5.
- Octanoyl-ACP + Malonyl-acyl-carrierprotein- -> CO2 + 3-oxodecanoyl-acp + ACP in the cytosol_0. Octanoyl acyl carrier protein malonyl acyl carrier protein C acyltransferase decarboxylating (EC 2.3.1.179, 2.3.1.180, 2.3.1.41), encoded by Ochrobactrum_A_rhizosphaerae_MAG_02__testmultiplegenomes.RAST.CDS.4 or Ochrobactrum_A_rhizosphaerae_MAG_02__testmultiplegenomes.RAST.CDS.1521.
- NADP + (R)-3-Hydroxydecanoyl-[acyl-carrier protein] <-> NADPH + H+ + 3-oxodecanoyl-acp in the cytosol_0. (3R)-3-Hydroxydecanoyl-[acyl-carrier-protein]:NADP+ oxidoreductase (EC 1.1.1.100, 2.3.1.85, 2.3.1.86), encoded by Ochrobactrum_A_rhizosphaerae_MAG_02__testmultiplegenomes.RAST.CDS.1523.
- CoA + H+ + hexadecanoyl-acp <-> Palmitoyl-CoA + ACP in the cytosol_0. Acyl carrier protein acetyltransferase, encoded by Ochrobactrum_A_rhizosphaerae_MAG_02__testmultiplegenomes.RAST.CDS.1524.
- H+ + Malonyl-CoA + ACP <-> CoA + Malonyl-acyl-carrierprotein- in the cytosol_0. Malonyl CoA acyl carrier protein S malonyltransferase (EC 2.3.1.39, 2.3.1.85, 2.3.1.86), encoded by Ochrobactrum_A_rhizosphaerae_MAG_02__testmultiplegenomes.RAST.CDS.1522 or Ochrobactrum_A_rhizosphaerae_MAG_02__testmultiplegenomes.RAST.CDS.1524.
- Butyryl-ACP + Malonyl-acyl-carrierprotein- -> CO2 + 3-Oxohexanoyl-[acp] + ACP in the cytosol_0. butyryl acyl carrier protein malonyl acyl carrier protein C acyltransferase decarboxylating (EC 2.3.1.179, 2.3.1.180, 2.3.1.41), encoded by Ochrobactrum_A_rhizosphaerae_MAG_02__testmultiplegenomes.RAST.CDS.4 or Ochrobactrum_A_rhizosphaerae_MAG_02__testmultiplegenomes.RAST.CDS.1521.
- NADP + D-3-Hydroxyhexanoyl-[acp] <-> NADPH + 3-Oxohexanoyl-[acp] in the cytosol_0. (3R)-3-Hydroxyhexanoyl-[acyl-carrier-protein]:NADP+ oxidoreductase (EC 1.1.1.100, 2.3.1.85, 2.3.1.86), encoded by Ochrobactrum_A_rhizosphaerae_MAG_02__testmultiplegenomes.RAST.CDS.1523.
- Acetyl-CoA + ACP <-> CoA + Acetyl-ACP in the cytosol_0. acetyl-CoA:[acyl-carrier-protein] S-acetyltransferase (EC 2.3.1.179, 2.3.1.180, 2.3.1.38), encoded by Ochrobactrum_A_rhizosphaerae_MAG_02__testmultiplegenomes.RAST.CDS.1522.
- Malonyl-acyl-carrierprotein- + Acetyl-ACP -> CO2 + Acetoacetyl-ACP + ACP in the cytosol_0. Acyl acyl carrier protein malonyl acyl carrier protein C acyltransferase decarboxylating (EC 2.3.1.179, 2.3.1.180, 2.3.1.41), encoded by Ochrobactrum_A_rhizosphaerae_MAG_02__testmultiplegenomes.RAST.CDS.4 or Ochrobactrum_A_rhizosphaerae_MAG_02__testmultiplegenomes.RAST.CDS.1521.
- NADP + (R)-3-Hydroxybutanoyl-[acyl-carrier protein] <-> NADPH + Acetoacetyl-ACP in the cytosol_0. (3R)-3-Hydroxybutanoyl-[acyl-carrier protein]:NADP+ oxidoreductase (EC 1.1.1.100, 2.3.1.85, 2.3.1.86), encoded by Ochrobactrum_A_rhizosphaerae_MAG_02__testmultiplegenomes.RAST.CDS.1523.
- H+ + Hexanoyl-ACP + Malonyl-acyl-carrierprotein- -> CO2 + 3-oxooctanoyl-acp + ACP in the cytosol_0. hexanoyl acyl carrier protein malonyl acyl carrier protein C acyltransferase decarboxylating (EC 2.3.1.179, 2.3.1.180, 2.3.1.41), encoded by Ochrobactrum_A_rhizosphaerae_MAG_02__testmultiplegenomes.RAST.CDS.4 or Ochrobactrum_A_rhizosphaerae_MAG_02__testmultiplegenomes.RAST.CDS.1521.
- NADP + (R)-3-Hydroxyoctanoyl-[acyl-carrier protein] <-> NADPH + H+ + 3-oxooctanoyl-acp in the cytosol_0. (3R)-3-Hydroxyoctanoyl-[acyl-carrier-protein]:NADP+ oxidoreductase (EC 1.1.1.100, 2.3.1.85, 2.3.1.86), encoded by Ochrobactrum_A_rhizosphaerae_MAG_02__testmultiplegenomes.RAST.CDS.1523.
- Acetyl-CoA + Malonyl-acyl-carrierprotein- -> CoA + CO2 + Acetoacetyl-ACP in the cytosol_0. FabH (EC 2.3.1.180), encoded by Ochrobactrum_A_rhizosphaerae_MAG_02__testmultiplegenomes.RAST.CDS.3635.
- Decanoyl-ACP + Malonyl-acyl-carrierprotein- -> CO2 + 3-oxododecanoyl-acp + ACP in the cytosol_0. Decanoyl acyl carrier protein malonyl acyl carrier protein C acyltransferase decarboxylating (EC 2.3.1.179, 2.3.1.180, 2.3.1.41), encoded by Ochrobactrum_A_rhizosphaerae_MAG_02__testmultiplegenomes.RAST.CDS.4 or Ochrobactrum_A_rhizosphaerae_MAG_02__testmultiplegenomes.RAST.CDS.1521.
- NADP + D-3-Hydroxydodecanoyl-[acp] <-> NADPH + 3-oxododecanoyl-acp in the cytosol_0. (3R)-3-Hydroxydodecanoyl-[acyl-carrier-protein]:NADP+ oxidoreductase (EC 1.1.1.100, 2.3.1.85, 2.3.1.86), encoded by Ochrobactrum_A_rhizosphaerae_MAG_02__testmultiplegenomes.RAST.CDS.1523.
- Dodecanoyl-ACP + Malonyl-acyl-carrierprotein- -> CO2 + 3-oxotetradecanoyl-acp + ACP in the cytosol_0. dodecanoyl acyl carrier protein malonyl acyl carrier protein C acyltransferase decarboxylating (EC 2.3.1.179, 2.3.1.180, 2.3.1.41), encoded by Ochrobactrum_A_rhizosphaerae_MAG_02__testmultiplegenomes.RAST.CDS.4 or Ochrobactrum_A_rhizosphaerae_MAG_02__testmultiplegenomes.RAST.CDS.1521.
- NADP + HMA <-> NADPH + 3-oxotetradecanoyl-acp in the cytosol_0. 3R 3 Hydroxytetradecanoyl acyl carrier protein NADP plus oxidoreductase (EC 1.1.1.100, 2.3.1.85, 2.3.1.86), encoded by Ochrobactrum_A_rhizosphaerae_MAG_02__testmultiplegenomes.RAST.CDS.1523.
- Myristoyl-ACP + Malonyl-acyl-carrierprotein- -> CO2 + 3-oxohexadecanoyl-acp + ACP in the cytosol_0. Tetradecanoyl acyl carrier protein malonyl acyl carrier protein C acyltransferase decarboxylating (EC 2.3.1.179, 2.3.1.180, 2.3.1.41), encoded by Ochrobactrum_A_rhizosphaerae_MAG_02__testmultiplegenomes.RAST.CDS.4 or Ochrobactrum_A_rhizosphaerae_MAG_02__testmultiplegenomes.RAST.CDS.1521.
- NADP + R-3-hydroxypalmitoyl-acyl-carrierprotein- <-> NADPH + 3-oxohexadecanoyl-acp in the cytosol_0. (3R)-3-Hydroxypalmitoyl-[acyl-carrier-protein]:NADP+ oxidoreductase (EC 1.1.1.100, 2.3.1.85, 2.3.1.86), encoded by Ochrobactrum_A_rhizosphaerae_MAG_02__testmultiplegenomes.RAST.CDS.1523.
- (R)-3-Hydroxybutanoyl-[acyl-carrier protein] <-> H2O + But-2-enoyl-[acyl-carrier protein] in the cytosol_0. (3R)-3-Hydroxybutanoyl-[acyl-carrier-protein] hydro-lyase (EC 4.2.1.58), encoded by Ochrobactrum_A_rhizosphaerae_MAG_02__testmultiplegenomes.RAST.CDS.1243 or Ochrobactrum_A_rhizosphaerae_MAG_02__testmultiplegenomes.RAST.CDS.3.
- NADH + 2 H+ + But-2-enoyl-[acyl-carrier protein] -> NAD + Butyryl-ACP in the cytosol_0. Butyryl acyl carrier protein malonyl CoA C acyltransferasedecarboxylating oxoacyl and enoyl reducing (EC 1.3.1.9, 2.3.1.86), encoded by Ochrobactrum_A_rhizosphaerae_MAG_02__testmultiplegenomes.RAST.CDS.5 or Ochrobactrum_A_rhizosphaerae_MAG_02__testmultiplegenomes.RAST.CDS.3755.
- HMA <-> H2O + (2E)-Tetradecenoyl-[acp] in the cytosol_0. (3R)-3-Hydroxypalmitoyl-[acyl-carrier-protein] hydro-lyase (EC 2.3.1.85, 2.3.1.86, 4.2.1.59), encoded by Ochrobactrum_A_rhizosphaerae_MAG_02__testmultiplegenomes.RAST.CDS.3.
- NADH + 2 H+ + (2E)-Tetradecenoyl-[acp] -> NAD + Myristoyl-ACP in the cytosol_0. Tetradecanoyl acyl carrier protein malonyl CoA C acyltransferasedecarboxylating oxoacyl and enoyl reducing (EC 1.3.1.9, 2.3.1.86), encoded by Ochrobactrum_A_rhizosphaerae_MAG_02__testmultiplegenomes.RAST.CDS.5 or Ochrobactrum_A_rhizosphaerae_MAG_02__testmultiplegenomes.RAST.CDS.3755.
- D-3-Hydroxyhexanoyl-[acp] <-> H2O + (2E)-Hexenoyl-[acp] in the cytosol_0. (3R)-3-Hydroxybutanoyl-[acyl-carrier-protein] hydro-lyase (EC 2.3.1.85, 2.3.1.86, 4.2.1.58), encoded by Ochrobactrum_A_rhizosphaerae_MAG_02__testmultiplegenomes.RAST.CDS.1243 or Ochrobactrum_A_rhizosphaerae_MAG_02__testmultiplegenomes.RAST.CDS.3.
- NADH + H+ + (2E)-Hexenoyl-[acp] -> NAD + Hexanoyl-ACP in the cytosol_0. Hexanoyl acyl carrier protein malonyl CoA C acyltransferasedecarboxylating oxoacyl and enoyl reducing (EC 1.3.1.9, 2.3.1.86), encoded by Ochrobactrum_A_rhizosphaerae_MAG_02__testmultiplegenomes.RAST.CDS.3755 or Ochrobactrum_A_rhizosphaerae_MAG_02__testmultiplegenomes.RAST.CDS.5.
- ATP + CoA + Palmitate -> PPi + AMP + H+ + Palmitoyl-CoA in the cytosol_0. Palmitate:CoA ligase (AMP-forming) (EC 6.2.1.3), encoded by Ochrobactrum_A_rhizosphaerae_MAG_02__testmultiplegenomes.RAST.CDS.1445 or Ochrobactrum_A_rhizosphaerae_MAG_02__testmultiplegenomes.RAST.CDS.1103 or Ochrobactrum_A_rhizosphaerae_MAG_02__testmultiplegenomes.RAST.CDS.3538.
- D-3-Hydroxydodecanoyl-[acp] <-> H2O + (2E)-Dodecenoyl-[acp] in the cytosol_0. (3R)-3-Hydroxybutanoyl-[acyl-carrier-protein] hydro-lyase (EC 2.3.1.85, 2.3.1.86, 4.2.1.58), encoded by Ochrobactrum_A_rhizosphaerae_MAG_02__testmultiplegenomes.RAST.CDS.1243 or Ochrobactrum_A_rhizosphaerae_MAG_02__testmultiplegenomes.RAST.CDS.3.
- NADH + 2 H+ + (2E)-Dodecenoyl-[acp] -> NAD + Dodecanoyl-ACP in the cytosol_0. Dodecanoyl acyl carrier protein malonyl CoA C acyltransferasedecarboxylating oxoacyl and enoyl reducing (EC 1.3.1.9, 2.3.1.86), encoded by Ochrobactrum_A_rhizosphaerae_MAG_02__testmultiplegenomes.RAST.CDS.5 or Ochrobactrum_A_rhizosphaerae_MAG_02__testmultiplegenomes.RAST.CDS.3755.
- ATP + Acetyl-CoA + H2CO3 -> ADP + Phosphate + H+ + Malonyl-CoA in the cytosol_0. Acetyl-CoA:carbon-dioxide ligase (ADP-forming) (EC 6.4.1.2), encoded by Ochrobactrum_A_rhizosphaerae_MAG_02__testmultiplegenomes.RAST.CDS.2879 or Ochrobactrum_A_rhizosphaerae_MAG_02__testmultiplegenomes.RAST.CDS.3388.
- R-3-hydroxypalmitoyl-acyl-carrierprotein- <-> H2O + (2E)-Hexadecenoyl-[acp] in the cytosol_0. (3R)-3-Hydroxypalmitoyl-[acyl-carrier-protein] hydro-lyase (EC 2.3.1.85, 2.3.1.86, 4.2.1.61), encoded by Ochrobactrum_A_rhizosphaerae_MAG_02__testmultiplegenomes.RAST.CDS.1243 or Ochrobactrum_A_rhizosphaerae_MAG_02__testmultiplegenomes.RAST.CDS.3.
- NADH + H+ + (2E)-Hexadecenoyl-[acp] -> NAD + hexadecanoyl-acp in the cytosol_0. Hexadecanoyl acyl carrier protein malonyl CoA C acyltransferasedecarboxylating oxoacyl and enoyl reducing (EC 1.3.1.9, 2.3.1.86), encoded by Ochrobactrum_A_rhizosphaerae_MAG_02__testmultiplegenomes.RAST.CDS.5 or Ochrobactrum_A_rhizosphaerae_MAG_02__testmultiplegenomes.RAST.CDS.3755.
- (R)-3-Hydroxydecanoyl-[acyl-carrier protein] <-> H2O + H+ + (2E)-Decenoyl-[acp] in the cytosol_0. (3R)-3-Hydroxybutanoyl-[acyl-carrier-protein] hydro-lyase (EC 2.3.1.85, 2.3.1.86, 4.2.1.58), encoded by Ochrobactrum_A_rhizosphaerae_MAG_02__testmultiplegenomes.RAST.CDS.3.
- NADH + 2 H+ + (2E)-Decenoyl-[acp] -> NAD + Decanoyl-ACP in the cytosol_0. Decanoyl acyl carrier protein malonyl CoA C acyltransferasedecarboxylating oxoacyl and enoyl reducing (EC 1.3.1.9, 2.3.1.86), encoded by Ochrobactrum_A_rhizosphaerae_MAG_02__testmultiplegenomes.RAST.CDS.5 or Ochrobactrum_A_rhizosphaerae_MAG_02__testmultiplegenomes.RAST.CDS.3755.
- (2E)-Decenoyl-[acp] <-> cis-3-Decenoyl-[acyl-carrier protein] in the cytosol_0. decenoyl-[acyl-carrier-protein] delta2-trans-delta3-cis-isomerase (EC 5.3.3.14), encoded by Ochrobactrum_A_rhizosphaerae_MAG_02__testmultiplegenomes.RAST.CDS.3 or Ochrobactrum_A_rhizosphaerae_MAG_02__testmultiplegenomes.RAST.CDS.3.

Genes: Ochrobactrum_A_rhizosphaerae_MAG_02__testmultiplegenomes.RAST.CDS.1243, Ochrobactrum_A_rhizosphaerae_MAG_02__testmultiplegenomes.RAST.CDS.3, Ochrobactrum_A_rhizosphaerae_MAG_02__testmultiplegenomes.RAST.CDS.4, Ochrobactrum_A_rhizosphaerae_MAG_02__testmultiplegenomes.RAST.CDS.1521, Ochrobactrum_A_rhizosphaerae_MAG_02__testmultiplegenomes.RAST.CDS.5, Ochrobactrum_A_rhizosphaerae_MAG_02__testmultiplegenomes.RAST.CDS.3755, Ochrobactrum_A_rhizosphaerae_MAG_02__testmultiplegenomes.RAST.CDS.3635, Ochrobactrum_A_rhizosphaerae_MAG_02__testmultiplegenomes.RAST.CDS.1524, Ochrobactrum_A_rhizosphaerae_MAG_02__testmultiplegenomes.RAST.CDS.1523, Ochrobactrum_A_rhizosphaerae_MAG_02__testmultiplegenomes.RAST.CDS.1522, Ochrobactrum_A_rhizosphaerae_MAG_02__testmultiplegenomes.RAST.CDS.1445, Ochrobactrum_A_rhizosphaerae_MAG_02__testmultiplegenomes.RAST.CDS.1103, Ochrobactrum_A_rhizosphaerae_MAG_02__testmultiplegenomes.RAST.CDS.3538, Ochrobactrum_A_rhizosphaerae_MAG_02__testmultiplegenomes.RAST.CDS.2879, Ochrobactrum_A_rhizosphaerae_MAG_02__testmultiplegenomes.RAST.CDS.3388